One subsystem of Escherichia_coli_iCH360_wo_exchange (marco-corrao/metabolic_modelling), a genome-scale metabolic model of Escherichia coli: 8 reactions and 10 genes.
The model file names no subsystems; reactions are grouped by the subsystem or pathway that their identifiers have in BiGG, VMH, KEGG or MetaCyc, so a group may be only a fragment of its pathway.

- D-Glucose 6-phosphate + NADP+ ⇌ 6-phospho-D-glucono-1,5-lactone + H+ + NADPH in the cytosol. Glucose 6-phosphate dehydrogenase (EC 1.1.1.363, 1.1.1.49), encoded by zwf [b1852]. Rhea 15842, 15843; KEGG R00835; MetaNetX MNXR99907.
- 6-phospho-D-glucono-1,5-lactone + H2O → 6-Phospho-D-gluconate + H+ in the cytosol. 6-phosphogluconolactonase (EC 3.1.1.31), encoded by pgl [b0767]. Rhea 12559, 12556; KEGG R02035; MetaNetX MNXR102539.
- 6-Phospho-D-gluconate + NADP+ → CO2 + NADPH + D-Ribulose 5-phosphate in the cytosol. Phosphogluconate dehydrogenase (EC 1.1.1.44, 1.1.1.351), encoded by gnd [b2029]. Rhea 10116, 10117; KEGG R01528; MetaNetX MNXR100389.
- D-Ribulose 5-phosphate ⇌ D-Xylulose 5-phosphate in the cytosol. Ribulose 5-phosphate 3-epimerase (EC 5.1.3.1), encoded by rpe [b3386]. Rhea 13677, 13680; KEGG R01529; MetaNetX MNXR104083.
- Alpha-D-Ribose 5-phosphate + D-Xylulose 5-phosphate ⇌ Glyceraldehyde 3-phosphate + Sedoheptulose 7-phosphate in the cytosol. Transketolase (EC 2.2.1.1), encoded by tktA [b2935] or tktB [b2465]. MetaNetX MNXR104868.
- Glyceraldehyde 3-phosphate + Sedoheptulose 7-phosphate ⇌ D-Erythrose 4-phosphate + D-Fructose 6-phosphate in the cytosol. Transaldolase (EC 2.2.1.2), encoded by talB [b0008] or talA [b2464]. Rhea 17056, 17055; KEGG R01827; MetaNetX MNXR104715.
- D-Erythrose 4-phosphate + D-Xylulose 5-phosphate ⇌ D-Fructose 6-phosphate + Glyceraldehyde 3-phosphate in the cytosol. Transketolase (EC 2.2.1.1), encoded by tktA [b2935] or tktB [b2465]. Rhea 27627, 27628; KEGG R01830; MetaNetX MNXR104869.
- Alpha-D-Ribose 5-phosphate ⇌ D-Ribulose 5-phosphate in the cytosol. Ribose-5-phosphate isomerase (EC 5.3.1.6), encoded by rpiA [b2914] or rpiB [b4090]. MetaNetX MNXR104084.

Genes: pgl, rpe, talB, talA, tktA, tktB, gnd, zwf, rpiA, rpiB

Subsystem: Pentose phosphate pathway